One subsystem of Path2Models BMID000000142389, a genome-scale metabolic model of Arthrospira platensis (strain NIES-39 / IAM M-135): 20 reactions and 16 genes.
The model assigns no subsystems; reactions are grouped by the KEGG pathway of their KEGG reaction, so a group may be only a fragment of its pathway. Arrows are two-way because the pipeline did not curate directions.

- chorismate(2-) + L-glutamine zwitterion <=> 4-amino-4-deoxychorismate(1-) + L-glutamate in the intracellular. chorismate:L-glutamine aminotransferase (EC 2.6.1.85), encoded by NIES39_E04160. KEGG R01716.
- H(+) + pyruvate + 4-aminobenzoate <=> 4-amino-4-deoxychorismate(1-) in the intracellular. 4-amino-4-deoxychorismate pyruvate-lyase (EC 4.1.3.38), encoded by NIES39_E04160. KEGG R05553.
- Tetrahydrofolyl-[Glu](n) + ATP + L-glutamate <=> Tetrahydrofolyl-[Glu](n) + ADP + phosphate in the intracellular. Tetrahydrofolyl-[Glu](n):L-glutamate gamma-ligase (ADP-forming) (EC 6.3.2.17), encoded by NIES39_O06130. KEGG R04241.
- ATP + (6S)-5,6,7,8-tetrahydrofolate + L-glutamate <=> a tetrahydrofolate-glutamate + ADP + phosphate in the intracellular. Tetrahydrofolate:L-glutamate gamma-ligase (ADP-forming) (EC 6.3.2.17), encoded by NIES39_O06130. KEGG R00942.
- H(+) + dihydrofolate(2-) + ADP + phosphate <=> ATP + L-glutamate + 7,8-dihydropteroate in the intracellular. 7,8-dihydropteroate:L-glutamate ligase (ADP-forming) (EC 6.3.2.12, 6.3.2.17), encoded by NIES39_O06130. KEGG R02237.
- 2-Amino-4-hydroxy-6-hydroxymethyl-7,8-dihydropteridine diphosphate + 4-aminobenzoate <=> diphosphate(3-) + 7,8-dihydropteroate in the intracellular. 2-amino-4-hydroxy-6-hydroxymethyl-7,8-dihydropteridine-diphosphate:4-aminobenzoate 2-amino-4-hydroxydihydropteridine-6-methenyltransferase (EC 2.5.1.15), encoded by NIES39_O04200. KEGG R03067.
- H2O + 7,8-dihydropteroate <=> 4-aminobenzoate + 2-amino-6-(hydroxymethyl)-7,8-dihydropteridin-4-ol in the intracellular. 2-amino-4-hydroxy-6-hydroxymethyl-7,8-dihydropteridine:4-aminobenzoate 2-amino-4-hydroxydihydropteridine-6-methenyltransferase (EC 2.5.1.15), encoded by NIES39_O04200. KEGG R03066.
- H(+) + 2-Amino-4-hydroxy-6-hydroxymethyl-7,8-dihydropteridine diphosphate + AMP <=> ATP + 2-amino-6-(hydroxymethyl)-7,8-dihydropteridin-4-ol in the intracellular. ATP:2-amino-4-hydroxy-6-hydroxymethyl-7,8-dihydropteridine 6'-pyrophosphotransferase (EC 2.7.6.3), encoded by NIES39_L02960. KEGG R03503.
- 7,8-dihydroneopterin <=> glycolaldehyde + 2-amino-6-(hydroxymethyl)-7,8-dihydropteridin-4-ol in the intracellular. 2-amino-4-hydroxy-6-(D-erythro-1,2,3-trihydroxypropyl)-7,8-dihydropteridine glycolaldehyde-lyase (EC 4.1.2.25), encoded by NIES39_E00440. KEGG R03504.
- H2O + GTP <=> diphosphate(3-) + cyclic pyranopterin monophosphate hydrate in the intracellular. GTP 8,9-lyase (cyclic pyranopterin monophosphate-forming) (EC 4.1.99.18), encoded by NIES39_C03220 or NIES39_O05190. KEGG R09394.
- cyclic pyranopterin monophosphate hydrate + 2 a sulfur acceptor <=> Molybdopterin in the intracellular. R09395, encoded by NIES39_A06500 or NIES39_O06400. KEGG R09395.
- H(+) + H2O + GTP <=> Formamidopyrimidine nucleoside triphosphate in the intracellular. GTP 8,9-hydrolase (EC 3.5.4.16), encoded by NIES39_B00580 or NIES39_M02530. KEGG R00428.
- H2O + Formamidopyrimidine nucleoside triphosphate <=> 2 H(+) + formate + triaminopyrimidine triphosphate in the intracellular. formamidopyrimidine nucleoside triphosphate amidohydrolase (EC 3.5.4.16), encoded by NIES39_B00580 or NIES39_M02530. KEGG R05046.
- H(+) + triaminopyrimidine triphosphate <=> 2,5-Diamino-6-(5'-triphosphoryl-3',4'-trihydroxy-2'-oxopentyl)- amino-4-oxopyrimidine in the intracellular. 2,5-Diaminopyrimidine nucleoside triphosphate mutase (EC 3.5.4.16), encoded by NIES39_B00580 or NIES39_M02530. KEGG R05048.
- H(+) + H2O + 7,8-dihydroneopterin 3'-triphosphate(4-) <=> 2,5-Diamino-6-(5'-triphosphoryl-3',4'-trihydroxy-2'-oxopentyl)- amino-4-oxopyrimidine in the intracellular. 2-Amino-4-hydroxy-6-(erythro-1,2,3-trihydroxypropyl) dihydropteridine triphosphate hydrolase (EC 3.5.4.16), encoded by NIES39_B00580 or NIES39_M02530. KEGG R04639.
- H(+) + H2O + 7-cyano-7-deazaguanine + ADP + phosphate <=> NH4(+) + ATP + 7-carboxy-7-deazaguanine in the intracellular. 7-carboxy-7-carbaguanine:ammonia ligase (ADP-forming) (EC 6.3.4.20), encoded by NIES39_K04550. KEGG R09978.
- 3 H(+) + 7-cyano-7-deazaguanine + 2 NADPH <=> 7-ammoniomethyl-7-deazaguanine + 2 NADP(+) in the intracellular. 7-aminomethyl-7-carbaguanine:NADP+ oxidoreductase (EC 1.7.1.13), encoded by NIES39_O04810. KEGG R07605.
- 3 H2O + 7,8-dihydroneopterin 3'-triphosphate(4-) <=> 2 H(+) + 3 phosphate + 7,8-dihydroneopterin in the intracellular. 2-Amino-4-hydroxy-6-(erythro-1,2,3-trihydroxypropyl) dihydropteridine triphosphate phosphohydrolase (alkaline optimum) (EC 3.1.3.1), encoded by NIES39_O05070. KEGG R04620.
- H(+) + triphosphate(4-) + 6-pyruvoyl-5,6,7,8-tetrahydropterin <=> H(+) + 7,8-dihydroneopterin 3'-triphosphate(4-) in the intracellular. 2-amino-4-hydroxy-6-(erythro-1,2,3-trihydroxypropyl) dihydropteridine triphosphate lyase (EC 4.2.3.12), encoded by NIES39_K02950 or NIES39_O04600. KEGG R04286.
- H(+) + H2O + 7,8-dihydroneopterin 3'-triphosphate(4-) <=> 2 H(+) + 6-carboxy-5,6,7,8-tetrahydropterin + triphosphate(4-) + acetaldehyde in the intracellular. 7,8-dihydroneopterin 3'-triphosphate acetaldehyde-lyase (6-carboxy-5,6,7,8-tetrahydropterin and triphosphate-forming) (EC 4.1.2.50), encoded by NIES39_K02950 or NIES39_O04600. KEGG R09959.

Genes: NIES39_E04160, NIES39_O06130, NIES39_O04200, NIES39_L02960, NIES39_E00440, NIES39_B00580, NIES39_M02530, NIES39_O05070, NIES39_K02950, NIES39_O04600, NIES39_C03220, NIES39_O05190, NIES39_A06500, NIES39_O06400, NIES39_K04550, NIES39_O04810

Subsystem: Folate biosynthesis